EMBL GEMs Bacillus massilioanorexius AP8: Pyrimidine metabolism
Organism: Bacillus massilioanorexius AP8
4 reactions and 3 genes.
The model file names no subsystems; reactions are grouped by the subsystem or pathway that their identifiers have in BiGG, VMH, KEGG or MetaCyc, so a group may be only a fragment of its pathway.

1. DCMP deaminase (DCMPDA), EC 3.5.4.12
   DCMP + H+ + H2O <=> DUMP + Ammonium  (cytosol)
   Genes: WP_019242664.1

2. Pyrimidine-nucleoside phosphorylase (cytosine) (PYNP1), EC 2.4.2.2
   Cytosine + Alpha-D-Ribose 1-phosphate => Cytidine + Phosphate  (cytosol)
   Genes: WP_019242110.1

3. ITP:cytidine 5'-phosphotransferase (ITCY), EC 2.7.1.48
   Cytidine + ITP => CMP + H+ + IDP  (cytosol)
   Genes: WP_019242689.1

4. Uridine kinase (ITP:Uridine) (URIK3), EC 2.7.1.48
   ITP + Uridine => H+ + IDP + UMP  (cytosol)
   Genes: WP_019242689.1

Genes: WP_019242664.1, WP_019242689.1, WP_019242110.1